A KEGG organism pathway
Organism: Polaromonas sp. Pch-P (Prokaryotes > Bacteria > Betaproteobacteria > Polaromonas)
Genes are placed on KEGG's reference pathway by orthology. The organism may not use every step.

## Genes
  rpoB (F7R28_00805): DNA-directed RNA polymerase subunit beta [K03043; EC 2.7.7.6]
  rpoC (F7R28_00800): DNA-directed RNA polymerase subunit beta' [K03046; EC 2.7.7.6]
  rpoA (F7R28_04955): DNA-directed RNA polymerase subunit alpha [K03040; EC 2.7.7.6]
  F7R28_07540: DNA-directed RNA polymerase subunit omega [K03060; EC 2.7.7.6]

The pathway described above: RNA polymerase - Polaromonas sp. Pch-P
KEGG pathway poo03020
Class: Genetic Information Processing > Transcription
